AGORA2 Escherichia coli DEC12D: Transport, periplasmatic (part 5 of 6)
Organism: Escherichia coli DEC12D
1151 reactions.

- 3-(n-Morpholino)Propanesulfonic Acid [extracellular space] ⇌ 3-(n-Morpholino)Propanesulfonic Acid [periplasm]. 3-(n-Morpholino)Propanesulfonic Acid diffusion extracellular to periplasm, no gene assigned.
- ATP [cytosol] + H2O [cytosol] + 3-(n-Morpholino)Propanesulfonic Acid [periplasm] → ADP [cytosol] + H+ [cytosol] + 3-(n-Morpholino)Propanesulfonic Acid [cytosol] + phosphate [cytosol]. MOPS transport via ABC system, periplasmatic, no gene assigned.
- Menaquinone 7 [cytosol] → Menaquinone 7 [periplasm]. Menaquinone 7 secretion, periplasmatic, no gene assigned.
- Menaquinone 7 [extracellular space] ⇌ Menaquinone 7 [periplasm]. Menaquinone 7 diffusion extracellular to periplasm, no gene assigned.
- Morphine 3-Glucuronide [extracellular space] ⇌ Morphine 3-Glucuronide [periplasm]. Morphine 3-Glucuronide diffusion extracellular to periplasm, no gene assigned.
- H+ [periplasm] + Morphine 3-Glucuronide [periplasm] → H+ [cytosol] + Morphine 3-Glucuronide [cytosol]. Glucuronate transport in via proton symport Morphine 3-Glucuronide, periplasmatic, no gene assigned.
- Morphine 6-Glucuronide [extracellular space] ⇌ Morphine 6-Glucuronide [periplasm]. Morphine 6-Glucuronide diffusion extracellular to periplasm, no gene assigned.
- H+ [periplasm] + Morphine 6-Glucuronide [periplasm] → H+ [cytosol] + Morphine 6-Glucuronide [cytosol]. Glucuronate transport in via proton symport Morphine 6-Glucuronide, periplasmatic, no gene assigned.
- Morphine [cytosol] → Morphine [periplasm]. beta-glucuronidase reaction product export Morphine, periplasmatic, no gene assigned.
- Morphine [extracellular space] ⇌ Morphine [periplasm]. Morphine diffusion extracellular to periplasm, no gene assigned.
- methanesulfonate [extracellular space] ⇌ methanesulfonate [periplasm]. methanesulfonate diffusion extracellular to periplasm, no gene assigned.
- ATP [cytosol] + H2O [cytosol] + methanesulfonate [periplasm] → ADP [cytosol] + H+ [cytosol] + methanesulfonate [cytosol] + phosphate [cytosol]. methanesulfonate transport via ABC system (periplasm), periplasmatic, no gene assigned.
- 5-Methyltetrahydrofolate [cytosol] → 5-Methyltetrahydrofolate [periplasm]. Transport of Thf, Extracellular , periplasmatic, no gene assigned.
- Metronidazole Beta-D-Glucuronide [extracellular space] ⇌ Metronidazole Beta-D-Glucuronide [periplasm]. Metronidazole Beta-D-Glucuronide diffusion extracellular to periplasm, no gene assigned.
- H+ [periplasm] + Metronidazole Beta-D-Glucuronide [periplasm] → H+ [cytosol] + Metronidazole Beta-D-Glucuronide [cytosol]. Glucuronate transport in via proton symport Metronidazole Beta-D-Glucuronide, periplasmatic, no gene assigned.
- Metronidazole [cytosol] → Metronidazole [periplasm]. beta-glucuronidase reaction product export Metronidazole, periplasmatic, no gene assigned.
- Metronidazole [extracellular space] ⇌ Metronidazole [periplasm]. Metronidazole diffusion extracellular to periplasm, no gene assigned.
- Sodium [extracellular space] ⇌ Sodium [periplasm]. Sodium diffusion extracellular to periplasm, no gene assigned.
- H+ [cytosol] + Nicotinate [cytosol] ⇌ H+ [periplasm] + Nicotinate [periplasm]. Nicotinic acid transport by proton symport reversible, periplasmatic, no gene assigned.
- Nicotinate [extracellular space] ⇌ Nicotinate [periplasm]. Nicotinate diffusion extracellular to periplasm, no gene assigned.
- H+ [periplasm] + Sodium [cytosol] ⇌ H+ [cytosol] + Sodium [periplasm]. Sodium Proton Antiporter (H:Na Is 1:1), periplasmatic, no gene assigned.
- H+ [cytosol] + Nicotinamide [cytosol] ⇌ H+ [periplasm] + Nicotinamide [periplasm]. Nicotinamide transport by proton symport reversible, periplasmatic, no gene assigned.
- Nicotinamide [extracellular space] ⇌ Nicotinamide [periplasm]. Nicotinamide diffusion extracellular to periplasm, no gene assigned.
- Nitrosochloramphenicol [extracellular space] ⇌ Nitrosochloramphenicol [periplasm]. Nitrosochloramphenicol diffusion extracellular to periplasm, no gene assigned.
- Ammonium [periplasm] ⇌ Ammonium [cytosol]. Transport of Ammonium ion, periplasmatic, no gene assigned.
- Ammonium [extracellular space] ⇌ Ammonium [periplasm]. Ammonium diffusion extracellular to periplasm, no gene assigned.
- NMN [extracellular space] ⇌ NMN [periplasm]. NMN diffusion extracellular to periplasm, no gene assigned.
- NMN [periplasm] → NMN [cytosol]. NMN permease, periplasmatic, no gene assigned.
- Nitrite [extracellular space] ⇌ Nitrite [periplasm]. Nitrite diffusion extracellular to periplasm, no gene assigned.
- H+ [periplasm] + Nitrite [periplasm] → H+ [cytosol] + Nitrite [cytosol]. nitrite transport in via proton symport, irreversible, periplasmatic, no gene assigned.
- Nitrite [cytosol] + Nitrate [periplasm] → Nitrite [periplasm] + Nitrate [cytosol]. nitrate transport in via nitrite antiport, periplasmatic, no gene assigned.
- Nitrate [extracellular space] ⇌ Nitrate [periplasm]. Nitrate diffusion extracellular to periplasm, no gene assigned.
- ATP [cytosol] + H2O [cytosol] + Nitrate [periplasm] → ADP [cytosol] + H+ [cytosol] + Nitrate [cytosol] + phosphate [cytosol]. nitrate transport via ABC system, periplasmatic (EC 3.6.3.26), no gene assigned.
- H+ [periplasm] + Nitrate [periplasm] → H+ [cytosol] + Nitrate [cytosol]. nitrate transport in via proton symport, periplasmatic, no gene assigned.
- Nisoldipine (M5) Glucuronide [extracellular space] ⇌ Nisoldipine (M5) Glucuronide [periplasm]. Nisoldipine (M5) Glucuronide diffusion extracellular to periplasm, no gene assigned.
- H+ [periplasm] + Nisoldipine (M5) Glucuronide [periplasm] → H+ [cytosol] + Nisoldipine (M5) Glucuronide [cytosol]. Glucuronate transport in via proton symport Nisoldipine (M5) Glucuronide, periplasmatic, no gene assigned.
- Nisoldipine (M5) [cytosol] → Nisoldipine (M5) [periplasm]. beta-glucuronidase reaction product export Nisoldipine (M5), periplasmatic, no gene assigned.
- Nisoldipine (M5) [extracellular space] ⇌ Nisoldipine (M5) [periplasm]. Nisoldipine (M5) diffusion extracellular to periplasm, no gene assigned.
- Norverapamil Glucuronide [extracellular space] ⇌ Norverapamil Glucuronide [periplasm]. Norverapamil Glucuronide diffusion extracellular to periplasm, no gene assigned.
- H+ [periplasm] + Norverapamil Glucuronide [periplasm] → H+ [cytosol] + Norverapamil Glucuronide [cytosol]. Glucuronate transport in via proton symport Norverapamil Glucuronide, periplasmatic, no gene assigned.
- Norverapamil [extracellular space] ⇌ Norverapamil [periplasm]. Norverapamil diffusion extracellular to periplasm, no gene assigned.
- Nitrazepam, Benzalin, Neozepam [extracellular space] ⇌ Nitrazepam, Benzalin, Neozepam [periplasm]. Nitrazepam, Benzalin, Neozepam diffusion extracellular to periplasm, no gene assigned.
- N-Hydroxylated Phenacetin Glucuronide [extracellular space] ⇌ N-Hydroxylated Phenacetin Glucuronide [periplasm]. N-Hydroxylated Phenacetin Glucuronide diffusion extracellular to periplasm, no gene assigned.
- N-Hydroxylated Phenacetin Glucuronide [periplasm] + H+ [periplasm] → N-Hydroxylated Phenacetin Glucuronide [cytosol] + H+ [cytosol]. Glucuronate transport in via proton symport N-Hydroxylated Phenacetin Glucuronide, periplasmatic, no gene assigned.
- N-Hydroxylated Phenacetin [cytosol] → N-Hydroxylated Phenacetin [periplasm]. beta-glucuronidase reaction product export N-Hydroxylated Phenacetin, periplasmatic, no gene assigned.
- N-Hydroxylated Phenacetin [extracellular space] ⇌ N-Hydroxylated Phenacetin [periplasm]. N-Hydroxylated Phenacetin diffusion extracellular to periplasm, no gene assigned.
- O2 [periplasm] → O2 [cytosol]. O2 transport in via diffusion, periplasmatic, no gene assigned.
- O2 [extracellular space] ⇌ O2 [periplasm]. O2 diffusion extracellular to periplasm, no gene assigned.
- octadecanoate (n-C18:0) [extracellular space] ⇌ octadecanoate (n-C18:0) [periplasm]. octadecanoate (n-C18:0) diffusion extracellular to periplasm, no gene assigned.
- H+ [periplasm] + octadecanoate (n-C18:0) [periplasm] → H+ [cytosol] + octadecanoate (n-C18:0) [cytosol]. Octadecanoate transport via proton symport, periplasmatic, no gene assigned.
- O-Desmethylepigalantamine Glucuronide [extracellular space] ⇌ O-Desmethylepigalantamine Glucuronide [periplasm]. O-Desmethylepigalantamine Glucuronide diffusion extracellular to periplasm, no gene assigned.
- H+ [periplasm] + O-Desmethylepigalantamine Glucuronide [periplasm] → H+ [cytosol] + O-Desmethylepigalantamine Glucuronide [cytosol]. Glucuronate transport in via proton symport O-Desmethylepigalantamine Glucuronide, periplasmatic, no gene assigned.
- O-Desmethylepigalantamine [cytosol] → O-Desmethylepigalantamine [periplasm]. beta-glucuronidase reaction product export O-Desmethylepigalantamine, periplasmatic, no gene assigned.
- O-Desmethylepigalantamine [extracellular space] ⇌ O-Desmethylepigalantamine [periplasm]. O-Desmethylepigalantamine diffusion extracellular to periplasm, no gene assigned.
- O-Desmethylgalantamine Glucuronide [extracellular space] ⇌ O-Desmethylgalantamine Glucuronide [periplasm]. O-Desmethylgalantamine Glucuronide diffusion extracellular to periplasm, no gene assigned.
- H+ [periplasm] + O-Desmethylgalantamine Glucuronide [periplasm] → H+ [cytosol] + O-Desmethylgalantamine Glucuronide [cytosol]. Glucuronate transport in via proton symport O-Desmethylgalantamine Glucuronide, periplasmatic, no gene assigned.
- O-Desmethylgalantamine [cytosol] → O-Desmethylgalantamine [periplasm]. beta-glucuronidase reaction product export O-Desmethylgalantamine, periplasmatic, no gene assigned.
- O-Desmethylgalantamine [extracellular space] ⇌ O-Desmethylgalantamine [periplasm]. O-Desmethylgalantamine diffusion extracellular to periplasm, no gene assigned.
- Etravarine Monohydroxylated Glucuronide (M7) [extracellular space] ⇌ Etravarine Monohydroxylated Glucuronide (M7) [periplasm]. Etravarine Monohydroxylated Glucuronide (M7) diffusion extracellular to periplasm, no gene assigned.
- H+ [periplasm] + Etravarine Monohydroxylated Glucuronide (M7) [periplasm] → H+ [cytosol] + Etravarine Monohydroxylated Glucuronide (M7) [cytosol]. Glucuronate transport in via proton symport Etravarine Monohydroxylated Glucuronide (M7), periplasmatic, no gene assigned.
- Etravarine Monohydroxylated (M1, M2, M3) [cytosol] → Etravarine Monohydroxylated (M1, M2, M3) [periplasm]. beta-glucuronidase reaction product export Etravarine Monohydroxylated (M1  M2  M3), periplasmatic, no gene assigned.
- Etravarine Monohydroxylated (M1, M2, M3) [extracellular space] ⇌ Etravarine Monohydroxylated (M1, M2, M3) [periplasm]. Etravarine Monohydroxylated (M1, M2, M3) diffusion extracellular to periplasm, no gene assigned.
- Phenobarbital O-Glucuronide [extracellular space] ⇌ Phenobarbital O-Glucuronide [periplasm]. Phenobarbital O-Glucuronide diffusion extracellular to periplasm, no gene assigned.
- H+ [periplasm] + Phenobarbital O-Glucuronide [periplasm] → H+ [cytosol] + Phenobarbital O-Glucuronide [cytosol]. Glucuronate transport in via proton symport Phenobarbital O-Glucuronide, periplasmatic, no gene assigned.
- P-Hydroxyphenobarbital [cytosol] → P-Hydroxyphenobarbital [periplasm]. beta-glucuronidase reaction product export P-Hydroxyphenobarbital, periplasmatic, no gene assigned.
- P-Hydroxyphenobarbital [extracellular space] ⇌ P-Hydroxyphenobarbital [periplasm]. P-Hydroxyphenobarbital diffusion extracellular to periplasm, no gene assigned.
- oxalate(2-) [cytosol] → oxalate(2-) [periplasm]. Oxalate secretion by diffusion, periplasmatic, no gene assigned.
- oxalate(2-) [extracellular space] ⇌ oxalate(2-) [periplasm]. oxalate(2-) diffusion extracellular to periplasm, no gene assigned.
- phenylacetate [extracellular space] ⇌ phenylacetate [periplasm]. phenylacetate diffusion extracellular to periplasm, no gene assigned.
- H+ [periplasm] + phenylacetate [periplasm] ⇌ H+ [cytosol] + phenylacetate [cytosol]. phenylacetate transport in via proton symporter, periplasmatic, no gene assigned.
- Lead [extracellular space] ⇌ Lead [periplasm]. Lead diffusion extracellular to periplasm, no gene assigned.
- ATP [cytosol] + H2O [cytosol] + Lead [cytosol] → ADP [cytosol] + H+ [cytosol] + Lead [periplasm] + phosphate [cytosol]. Lead (Pb+2) ABC transporter, periplasmatic, no gene assigned.
- p-Cresol [extracellular space] ⇌ p-Cresol [periplasm]. p-Cresol diffusion extracellular to periplasm, no gene assigned.
- H+ [periplasm] + p-Cresol [periplasm] ⇌ H+ [cytosol] + p-Cresol [cytosol]. p-cresol transport via proton symport, periplasmatic, no gene assigned.
- Protoheme [extracellular space] ⇌ Protoheme [periplasm]. Protoheme diffusion extracellular to periplasm, no gene assigned.
- ATP [cytosol] + H2O [cytosol] + Protoheme [periplasm] → ADP [cytosol] + H+ [cytosol] + Protoheme [cytosol] + phosphate [cytosol]. Heme transport via ABC system, periplasmatic, no gene assigned.
- L-phenylalanine [extracellular space] ⇌ L-phenylalanine [periplasm]. L-phenylalanine diffusion extracellular to periplasm, no gene assigned.
- H+ [periplasm] + L-phenylalanine [periplasm] → H+ [cytosol] + L-phenylalanine [cytosol]. L-phenylalanine transport via proton symport, periplasmatic, no gene assigned.
- L-phenylalanine [periplasm] ⇌ L-phenylalanine [cytosol]. Transport of L-Phenylalanine  via Diffusion, periplasmatic, no gene assigned.
- 3-(3-Hydroxyphenyl)Propionate Glucuronide [extracellular space] ⇌ 3-(3-Hydroxyphenyl)Propionate Glucuronide [periplasm]. 3-(3-Hydroxyphenyl)Propionate Glucuronide diffusion extracellular to periplasm, no gene assigned.
- H+ [periplasm] + 3-(3-Hydroxyphenyl)Propionate Glucuronide [periplasm] → H+ [cytosol] + 3-(3-Hydroxyphenyl)Propionate Glucuronide [cytosol]. Glucuronate transport in via proton symport 3-(3-Hydroxyphenyl)Propionate Glucuronide, periplasmatic, no gene assigned.
- p-hydroxyphenylpropionic acid [cytosol] → p-hydroxyphenylpropionic acid [periplasm]. beta-glucuronidase reaction product export 3-(3-hydroxyphenyl)propionate, periplasmatic, no gene assigned.
- p-hydroxyphenylpropionic acid [extracellular space] ⇌ p-hydroxyphenylpropionic acid [periplasm]. p-hydroxyphenylpropionic acid diffusion extracellular to periplasm, no gene assigned.
- Phenacetin Glucuronide [extracellular space] ⇌ Phenacetin Glucuronide [periplasm]. Phenacetin Glucuronide diffusion extracellular to periplasm, no gene assigned.
- H+ [periplasm] + Phenacetin Glucuronide [periplasm] → H+ [cytosol] + Phenacetin Glucuronide [cytosol]. Glucuronate transport in via proton symport Phenacetin Glucuronide, periplasmatic, no gene assigned.
- Pimelate [extracellular space] ⇌ Pimelate [periplasm]. Pimelate diffusion extracellular to periplasm, no gene assigned.
- Pimelate [periplasm] ⇌ Pimelate [cytosol]. pimelate transport via diffusion, reversible, periplasmatic, no gene assigned.
- ATP [cytosol] + H2O [cytosol] + phosphate [periplasm] → ADP [cytosol] + H+ [cytosol] + 2 phosphate [cytosol]. phosphate transport via ABC system, periplasmatic, no gene assigned.
- H+ [periplasm] + phosphate [periplasm] → H+ [cytosol] + phosphate [cytosol]. PIt6b irreversible, periplasmatic, no gene assigned.
- 3 Sodium [periplasm] + phosphate [periplasm] → 3 Sodium [cytosol] + phosphate [cytosol]. PIt7ir, periplasmatic, no gene assigned.
- phosphate [extracellular space] ⇌ phosphate [periplasm]. hydrogenphosphate diffusion extracellular to periplasm, no gene assigned.
- (R)-Pantothenate [extracellular space] ⇌ (R)-Pantothenate [periplasm]. (R)-Pantothenate diffusion extracellular to periplasm, no gene assigned.
- Sodium [periplasm] + (R)-Pantothenate [periplasm] → Sodium [cytosol] + (R)-Pantothenate [cytosol]. Pantothenate sodium symporter, periplasmatic, no gene assigned.
- H+ [cytosol] + Propionate [cytosol] ⇌ H+ [periplasm] + Propionate [periplasm]. Propionate transport via proton symport reversible, periplasmatic, no gene assigned.
- Propionate [extracellular space] ⇌ Propionate [periplasm]. propionate diffusion extracellular to periplasm, no gene assigned.
- Diphosphate [cytosol] → Diphosphate [periplasm]. Diphosphate exporter, periplasmatic, no gene assigned.
- Diphosphate [extracellular space] ⇌ Diphosphate [periplasm]. Diphosphate diffusion extracellular to periplasm, no gene assigned.
- Phenylpropanoate [extracellular space] ⇌ Phenylpropanoate [periplasm]. Phenylpropanoate diffusion extracellular to periplasm, no gene assigned.
- H+ [periplasm] + Phenylpropanoate [periplasm] ⇌ H+ [cytosol] + Phenylpropanoate [cytosol]. 3-phenylpropionate transport via proton symport, reversible, periplasmatic, no gene assigned.
- Probenecid Acyl Beta-D-Glucuronide [extracellular space] ⇌ Probenecid Acyl Beta-D-Glucuronide [periplasm]. Probenecid Acyl Beta-D-Glucuronide diffusion extracellular to periplasm, no gene assigned.
- H+ [periplasm] + Probenecid Acyl Beta-D-Glucuronide [periplasm] → H+ [cytosol] + Probenecid Acyl Beta-D-Glucuronide [cytosol]. Glucuronate transport in via proton symport Probenecid Acyl Beta-D-Glucuronide, periplasmatic, no gene assigned.
- Probenecid [cytosol] → Probenecid [periplasm]. beta-glucuronidase reaction product export Probenecid, periplasmatic, no gene assigned.
- Probenecid [extracellular space] ⇌ Probenecid [periplasm]. Probenecid diffusion extracellular to periplasm, no gene assigned.
- Prontosil Glucuronide [extracellular space] ⇌ Prontosil Glucuronide [periplasm]. Prontosil Glucuronide diffusion extracellular to periplasm, no gene assigned.
- H+ [periplasm] + Prontosil Glucuronide [periplasm] → H+ [cytosol] + Prontosil Glucuronide [cytosol]. Glucuronate transport in via proton symport Prontosil Glucuronide, periplasmatic, no gene assigned.
- Prontosil [cytosol] → Prontosil [periplasm]. beta-glucuronidase reaction product export Prontosil, periplasmatic, no gene assigned.
- Prontosil [extracellular space] ⇌ Prontosil [periplasm]. Prontosil diffusion extracellular to periplasm, no gene assigned.
- Propranolol Glucuronide [extracellular space] ⇌ Propranolol Glucuronide [periplasm]. Propranolol Glucuronide diffusion extracellular to periplasm, no gene assigned.
- H+ [periplasm] + Propranolol Glucuronide [periplasm] → H+ [cytosol] + Propranolol Glucuronide [cytosol]. Glucuronate transport in via proton symport Propranolol Glucuronide, periplasmatic, no gene assigned.
- Propranolol [cytosol] → Propranolol [periplasm]. beta-glucuronidase reaction product export Propranolol, periplasmatic, no gene assigned.
- Propranolol [extracellular space] ⇌ Propranolol [periplasm]. Propranolol diffusion extracellular to periplasm, no gene assigned.
- L-proline [extracellular space] ⇌ L-proline [periplasm]. L-proline diffusion extracellular to periplasm, no gene assigned.
- L-proline [periplasm] ⇌ L-proline [cytosol]. Transport of Proline via Pat4, periplasmatic, no gene assigned.
- ATP [cytosol] + H2O [cytosol] + L-proline [periplasm] → ADP [cytosol] + H+ [cytosol] + phosphate [cytosol] + L-proline [cytosol]. L-proline transport via ABC system, periplasmatic, no gene assigned.
- H+ [periplasm] + L-proline [periplasm] → H+ [cytosol] + L-proline [cytosol]. L proline transport in via proton symport, periplasmatic, no gene assigned.
- Sodium [periplasm] + L-proline [periplasm] → Sodium [cytosol] + L-proline [cytosol]. Na+/Proline-L Symporter, periplasmatic, no gene assigned.
- Paroxetine Mii Glucuronide [extracellular space] ⇌ Paroxetine Mii Glucuronide [periplasm]. Paroxetine Mii Glucuronide diffusion extracellular to periplasm, no gene assigned.
- H+ [periplasm] + Paroxetine Mii Glucuronide [periplasm] → H+ [cytosol] + Paroxetine Mii Glucuronide [cytosol]. Glucuronate transport in via proton symport Paroxetine Mii Glucuronide, periplasmatic, no gene assigned.
- Paroxetine Mii [cytosol] → Paroxetine Mii [periplasm]. beta-glucuronidase reaction product export Paroxetine Mii, periplasmatic, no gene assigned.
- Paroxetine Mii [extracellular space] ⇌ Paroxetine Mii [periplasm]. Paroxetine Mii diffusion extracellular to periplasm, no gene assigned.
- Paroxetine Mi Glucuronide [extracellular space] ⇌ Paroxetine Mi Glucuronide [periplasm]. Paroxetine Mi Glucuronide diffusion extracellular to periplasm, no gene assigned.
- H+ [periplasm] + Paroxetine Mi Glucuronide [periplasm] → H+ [cytosol] + Paroxetine Mi Glucuronide [cytosol]. Glucuronate transport in via proton symport Paroxetine Mi Glucuronide, periplasmatic, no gene assigned.
- Paroxetine Mi [cytosol] → Paroxetine Mi [periplasm]. beta-glucuronidase reaction product export Paroxetine Mi, periplasmatic, no gene assigned.
- Paroxetine Mi [extracellular space] ⇌ Paroxetine Mi [periplasm]. Paroxetine Mi diffusion extracellular to periplasm, no gene assigned.
- pitavastatin-glucuronide [extracellular space] ⇌ pitavastatin-glucuronide [periplasm]. pitavastatin-glucuronide diffusion extracellular to periplasm, no gene assigned.
- H+ [periplasm] + pitavastatin-glucuronide [periplasm] → H+ [cytosol] + pitavastatin-glucuronide [cytosol]. Glucuronate transport in via proton symport pitavastatin-glucuronide, periplasmatic, no gene assigned.
- pitavastatin [cytosol] → pitavastatin [periplasm]. beta-glucuronidase reaction product export pitavastatin, periplasmatic, no gene assigned.
- pitavastatin [extracellular space] ⇌ pitavastatin [periplasm]. pitavastatin diffusion extracellular to periplasm, no gene assigned.
- pravastatin glucuronide [extracellular space] ⇌ pravastatin glucuronide [periplasm]. pravastatin glucuronide diffusion extracellular to periplasm, no gene assigned.
- H+ [periplasm] + pravastatin glucuronide [periplasm] → H+ [cytosol] + pravastatin glucuronide [cytosol]. Glucuronate transport in via proton symport pravastatin glucuronide, periplasmatic, no gene assigned.
- pravastatin [cytosol] → pravastatin [periplasm]. beta-glucuronidase reaction product export pravastatin, periplasmatic, no gene assigned.
- pravastatin [extracellular space] ⇌ pravastatin [periplasm]. pravastatin diffusion extracellular to periplasm, no gene assigned.
- Pyridoxamine [extracellular space] ⇌ Pyridoxamine [periplasm]. Pyridoxamine diffusion extracellular to periplasm, no gene assigned.
- ATP [cytosol] + H2O [cytosol] + Pyridoxamine [periplasm] → ADP [cytosol] + H+ [cytosol] + phosphate [cytosol] + Pyridoxamine [cytosol]. Pyridoxamine transport via ECF transporter, periplasmatic, no gene assigned.
- Pyridoxine [extracellular space] ⇌ Pyridoxine [periplasm]. Pyridoxine diffusion extracellular to periplasm, no gene assigned.
- ATP [cytosol] + H2O [cytosol] + Pyridoxine [periplasm] → ADP [cytosol] + H+ [cytosol] + phosphate [cytosol] + Pyridoxine [cytosol]. Pyridoxine transport via ECF transporter, periplasmatic, no gene assigned.
- Pyridoxal [extracellular space] ⇌ Pyridoxal [periplasm]. Pyridoxal diffusion extracellular to periplasm, no gene assigned.
- ATP [cytosol] + H2O [cytosol] + Pyridoxal [periplasm] → ADP [cytosol] + H+ [cytosol] + phosphate [cytosol] + Pyridoxal [cytosol]. Pyridoxal transport via ECF transporter, periplasmatic, no gene assigned.
- Lactam N-Glucuronide Of R406 [extracellular space] ⇌ Lactam N-Glucuronide Of R406 [periplasm]. Lactam N-Glucuronide Of R406 diffusion extracellular to periplasm, no gene assigned.
- H+ [periplasm] + Lactam N-Glucuronide Of R406 [periplasm] → H+ [cytosol] + Lactam N-Glucuronide Of R406 [cytosol]. Glucuronate transport in via proton symport Lactam N-Glucuronide Of R406, periplasmatic, no gene assigned.
- R406 [cytosol] → R406 [periplasm]. beta-glucuronidase reaction product export R406, periplasmatic, no gene assigned.
- R406 [extracellular space] ⇌ R406 [periplasm]. R406 diffusion extracellular to periplasm, no gene assigned.
- Glucuronide R529 [extracellular space] ⇌ Glucuronide R529 [periplasm]. Glucuronide R529 diffusion extracellular to periplasm, no gene assigned.
- H+ [periplasm] + Glucuronide R529 [periplasm] → H+ [cytosol] + Glucuronide R529 [cytosol]. Glucuronate transport in via proton symport Glucuronide R529, periplasmatic, no gene assigned.
- R529 [cytosol] → R529 [periplasm]. beta-glucuronidase reaction product export R529, periplasmatic, no gene assigned.
- R529 [extracellular space] ⇌ R529 [periplasm]. R529 diffusion extracellular to periplasm, no gene assigned.
- R788 (Fostamatinib) [extracellular space] ⇌ R788 (Fostamatinib) [periplasm]. R788 (Fostamatinib) diffusion extracellular to periplasm, no gene assigned.
- regorafenib-N-ß-glucuronide [extracellular space] ⇌ regorafenib-N-ß-glucuronide [periplasm]. regorafenib-N-?î?Ö-glucuronide diffusion extracellular to periplasm, no gene assigned.
- H+ [periplasm] + regorafenib-N-ß-glucuronide [periplasm] → H+ [cytosol] + regorafenib-N-ß-glucuronide [cytosol]. Glucuronate transport in via proton symport regorafenib-glucuronide, periplasmatic, no gene assigned.
- Regorafenib [cytosol] → Regorafenib [periplasm]. beta-glucuronidase reaction product export regorafenib, periplasmatic, no gene assigned.
- Regorafenib [extracellular space] ⇌ Regorafenib [periplasm]. Regorafenib diffusion extracellular to periplasm, no gene assigned.
- Repaglinide Acyl-Beta-D-Glucuronide [extracellular space] ⇌ Repaglinide Acyl-Beta-D-Glucuronide [periplasm]. Repaglinide Acyl-Beta-D-Glucuronide diffusion extracellular to periplasm, no gene assigned.
- H+ [periplasm] + Repaglinide Acyl-Beta-D-Glucuronide [periplasm] → H+ [cytosol] + Repaglinide Acyl-Beta-D-Glucuronide [cytosol]. Glucuronate transport in via proton symport Repaglinide Acyl-Beta-D-Glucuronide, periplasmatic, no gene assigned.
- Repaglinide [cytosol] → Repaglinide [periplasm]. beta-glucuronidase reaction product export Repaglinide, periplasmatic, no gene assigned.
- Repaglinide [extracellular space] ⇌ Repaglinide [periplasm]. Repaglinide diffusion extracellular to periplasm, no gene assigned.
- Riboflavin [extracellular space] ⇌ Riboflavin [periplasm]. Riboflavin diffusion extracellular to periplasm, no gene assigned.
- H+ [periplasm] + Riboflavin [periplasm] ⇌ H+ [cytosol] + Riboflavin [cytosol]. riboflavin transport in via proton symport reversible, periplasmatic, no gene assigned.
- D-ribose [extracellular space] ⇌ D-ribose [periplasm]. D-ribose diffusion extracellular to periplasm, no gene assigned.
- ATP [cytosol] + H2O [cytosol] + D-ribose [periplasm] → ADP [cytosol] + H+ [cytosol] + phosphate [cytosol] + D-ribose [cytosol]. D-ribose transport via ABC system, periplasmatic (EC 3.6.3.17), no gene assigned.
- ATP [cytosol] + H2O [cytosol] + D-ribose [cytosol] → ADP [cytosol] + H+ [cytosol] + phosphate [cytosol] + D-ribose [periplasm]. D-ribose transport out via ABC system, periplasmatic, no gene assigned.
- SKF 104557 Carbamyl Glucuronide [extracellular space] ⇌ SKF 104557 Carbamyl Glucuronide [periplasm]. SKF 104557 Carbamyl Glucuronide diffusion extracellular to periplasm, no gene assigned.
- H+ [periplasm] + SKF 104557 Carbamyl Glucuronide [periplasm] → H+ [cytosol] + SKF 104557 Carbamyl Glucuronide [cytosol]. Glucuronate transport in via proton symport SKF 104557 Carbamyl Glucuronide, periplasmatic, no gene assigned.
- SKF 104557 (N-Despropyl Ropinirole) [cytosol] → SKF 104557 (N-Despropyl Ropinirole) [periplasm]. beta-glucuronidase reaction product export SKF 104557  (N-Despropyl Ropinirole), periplasmatic, no gene assigned.
- SKF 104557 (N-Despropyl Ropinirole) [extracellular space] ⇌ SKF 104557 (N-Despropyl Ropinirole) [periplasm]. SKF 104557  (N-Despropyl Ropinirole) diffusion extracellular to periplasm, no gene assigned.
- SKF 96990 Glucuronide [extracellular space] ⇌ SKF 96990 Glucuronide [periplasm]. SKF 96990 Glucuronide diffusion extracellular to periplasm, no gene assigned.
- H+ [periplasm] + SKF 96990 Glucuronide [periplasm] → H+ [cytosol] + SKF 96990 Glucuronide [cytosol]. Glucuronate transport in via proton symport SKF 96990 Glucuronide, periplasmatic, no gene assigned.
- SKF 96990 [cytosol] → SKF 96990 [periplasm]. beta-glucuronidase reaction product export SKF 96990, periplasmatic, no gene assigned.
- SKF 96990 [extracellular space] ⇌ SKF 96990 [periplasm]. SKF 96990 diffusion extracellular to periplasm, no gene assigned.
- SKF 89124 Glucuronide [extracellular space] ⇌ SKF 89124 Glucuronide [periplasm]. SKF 89124 Glucuronide diffusion extracellular to periplasm, no gene assigned.
- H+ [periplasm] + SKF 89124 Glucuronide [periplasm] → H+ [cytosol] + SKF 89124 Glucuronide [cytosol]. Glucuronate transport in via proton symport SKF 89124 Glucuronide, periplasmatic, no gene assigned.
- Hydroxy Ropinirole [cytosol] → Hydroxy Ropinirole [periplasm]. beta-glucuronidase reaction product export Hydroxy Ropinirole, periplasmatic, no gene assigned.
- Hydroxy Ropinirole [extracellular space] ⇌ Hydroxy Ropinirole [periplasm]. Hydroxy Ropinirole diffusion extracellular to periplasm, no gene assigned.
- rosuvastatin-glucuronide [extracellular space] ⇌ rosuvastatin-glucuronide [periplasm]. rosuvastatin-glucuronide diffusion extracellular to periplasm, no gene assigned.
- H+ [periplasm] + rosuvastatin-glucuronide [periplasm] → H+ [cytosol] + rosuvastatin-glucuronide [cytosol]. Glucuronate transport in via proton symport rosuvastatin-glucuronide, periplasmatic, no gene assigned.
- rosuvastatin [cytosol] → rosuvastatin [periplasm]. beta-glucuronidase reaction product export rosuvastatin, periplasmatic, no gene assigned.
- rosuvastatin [extracellular space] ⇌ rosuvastatin [periplasm]. rosuvastatin diffusion extracellular to periplasm, no gene assigned.
- R-6-Hydroxywarfarin Glucuronate [extracellular space] ⇌ R-6-Hydroxywarfarin Glucuronate [periplasm]. R-6-Hydroxywarfarin Glucuronate diffusion extracellular to periplasm, no gene assigned.
- R-6-Hydroxywarfarin Glucuronate [periplasm] + H+ [periplasm] → R-6-Hydroxywarfarin Glucuronate [cytosol] + H+ [cytosol]. Glucuronate transport in via proton symport R-6-Hydroxywarfarin Glucuronate, periplasmatic, no gene assigned.
- R-6-Hydroxywarfarin [cytosol] → R-6-Hydroxywarfarin [periplasm]. beta-glucuronidase reaction product export R-6-Hydroxywarfarin, periplasmatic, no gene assigned.
- R-6-Hydroxywarfarin [extracellular space] ⇌ R-6-Hydroxywarfarin [periplasm]. R-6-Hydroxywarfarin diffusion extracellular to periplasm, no gene assigned.
- R-7-Hydroxy Warfarin Glucuronate [extracellular space] ⇌ R-7-Hydroxy Warfarin Glucuronate [periplasm]. R-7-Hydroxy Warfarin Glucuronate diffusion extracellular to periplasm, no gene assigned.
- R-7-Hydroxy Warfarin Glucuronate [periplasm] + H+ [periplasm] → R-7-Hydroxy Warfarin Glucuronate [cytosol] + H+ [cytosol]. Glucuronate transport in via proton symport R-7-Hydroxy Warfarin Glucuronate, periplasmatic, no gene assigned.
- R-7-Hydroxywarfarin [cytosol] → R-7-Hydroxywarfarin [periplasm]. beta-glucuronidase reaction product export R-7-Hydroxywarfarin, periplasmatic, no gene assigned.
- R-7-Hydroxywarfarin [extracellular space] ⇌ R-7-Hydroxywarfarin [periplasm]. R-7-Hydroxywarfarin diffusion extracellular to periplasm, no gene assigned.
- R-8-Hydroxywarfarin Glucuronate [extracellular space] ⇌ R-8-Hydroxywarfarin Glucuronate [periplasm]. R-8-Hydroxywarfarin Glucuronate diffusion extracellular to periplasm, no gene assigned.
- R-8-Hydroxywarfarin Glucuronate [periplasm] + H+ [periplasm] → R-8-Hydroxywarfarin Glucuronate [cytosol] + H+ [cytosol]. Glucuronate transport in via proton symport R-8-Hydroxywarfarin Glucuronate, periplasmatic, no gene assigned.
- R-8-Hydroxywarfarin [cytosol] → R-8-Hydroxywarfarin [periplasm]. beta-glucuronidase reaction product export R-8-Hydroxywarfarin, periplasmatic, no gene assigned.
- R-8-Hydroxywarfarin [extracellular space] ⇌ R-8-Hydroxywarfarin [periplasm]. R-8-Hydroxywarfarin diffusion extracellular to periplasm, no gene assigned.
- Salicin [extracellular space] ⇌ Salicin [periplasm]. Salicin diffusion extracellular to periplasm, no gene assigned.
- Phosphoenolpyruvate [cytosol] + Salicin [periplasm] → Pyruvate [cytosol] + Salicin 6-phosphate [cytosol]. salicin transport via PEP:Pyr PTS, periplasmatic, no gene assigned.
- D-glucitol [extracellular space] ⇌ D-glucitol [periplasm]. D-glucitol diffusion extracellular to periplasm, no gene assigned.
- Phosphoenolpyruvate [cytosol] + D-glucitol [periplasm] → Pyruvate [cytosol] + D-Sorbitol 6-phosphate [cytosol]. D sorbitol transport via PEPPyr PTS, periplasmatic, no gene assigned.
- Sb-611855 (Intermediate Of M3) [cytosol] → Sb-611855 (Intermediate Of M3) [periplasm]. beta-glucuronidase reaction product export Sb-611855 (Intermediate Of M3), periplasmatic, no gene assigned.
- Sb-611855 (Intermediate Of M3) [extracellular space] ⇌ Sb-611855 (Intermediate Of M3) [periplasm]. Sb-611855 (Intermediate Of M3) diffusion extracellular to periplasm, no gene assigned.
- Sb_Y (Intermediate Of M4) [cytosol] → Sb_Y (Intermediate Of M4) [periplasm]. beta-glucuronidase reaction product export Sb_Y (Intermediate Of M4), periplasmatic, no gene assigned.
- Sb_Y (Intermediate Of M4) [extracellular space] ⇌ Sb_Y (Intermediate Of M4) [periplasm]. Sb_Y (Intermediate Of M4) diffusion extracellular to periplasm, no gene assigned.
- SCH 488128 [extracellular space] ⇌ SCH 488128 [periplasm]. SCH 488128 diffusion extracellular to periplasm, no gene assigned.
- H+ [periplasm] + SCH 488128 [periplasm] → H+ [cytosol] + SCH 488128 [cytosol]. Glucuronate transport in via proton symport SCH 488128, periplasmatic, no gene assigned.
- SCH 57871 Glucuronide [extracellular space] ⇌ SCH 57871 Glucuronide [periplasm]. SCH 57871 Glucuronide diffusion extracellular to periplasm, no gene assigned.
- H+ [periplasm] + SCH 57871 Glucuronide [periplasm] → H+ [cytosol] + SCH 57871 Glucuronide [cytosol]. Glucuronate transport in via proton symport SCH 57871 Glucuronide, periplasmatic, no gene assigned.
- SCH 57871 [cytosol] → SCH 57871 [periplasm]. beta-glucuronidase reaction product export SCH 57871, periplasmatic, no gene assigned.